Model Exported from COBRA Toolbox (emilpaulitz/PCM): Water-water cycle (part 10 of 15)
Organism: an organism or community that the file does not name
859 reactions and 61 genes.

- 2 H2O, water [chloroplast] + 4 H+, proton [chloroplast] + 4 Photon [chloroplast] + 2 Plastoquinone-9 [chloroplast] -> O2, oxygen [chloroplast] + 4 H+, proton [thylakoidLumen] + 2 Plastoquinol-9 [chloroplast]. photosystem II (EC 1.10.3.9), encoded by ATZin9_CG10200 and ATZin9_CG10320 and ATZin9_CG10330 and ATZin9_CG11200 and AtCg00070 and AtCg00080 and AtCg00220 and AtCg00270 and AtCg00300 and AtCg00550 and AtCg00560 and AtCg00570 and AtCg00580 and AtCg00690 and AtCg00700 and ATZin9_1G15510 and ATZin9_1G42340 and ATZin9_1G59980 and ATZin9_1G70640 and ATZin9_2G15290 and ATZin9_2G30920 and ATZin9_3G30300 and ATZin9_3G46220 and ATZin9_4G28790. KEGG R09503.
- 2 H2O, water [chloroplast] + 4 H+, proton [chloroplast] + 4 Photon [chloroplast] + 2 Plastoquinone-9 [chloroplast] -> O2, oxygen [chloroplast] + 4 H+, proton [thylakoidLumen] + 2 Plastoquinol-9 [chloroplast]. photosystem II (EC 1.10.3.9), encoded by ATZin9_CG10040 and ATZin9_CG10200 and ATZin9_CG10870 and ATZin9_CG10930 and AtCg00070 and AtCg00080 and AtCg00220 and AtCg00270 and AtCg00300 and AtCg00550 and AtCg00560 and AtCg00570 and AtCg00580 and AtCg00690 and AtCg00700 and ATZin9_1G15510 and ATZin9_1G42340 and ATZin9_1G59980 and ATZin9_1G70640 and ATZin9_2G15290 and ATZin9_2G30920 and ATZin9_3G30300 and ATZin9_3G46220 and ATZin9_4G28790. KEGG R09503.
- 2 H2O, water [chloroplast] + 4 H+, proton [chloroplast] + 4 Photon [chloroplast] + 2 Plastoquinone-9 [chloroplast] -> O2, oxygen [chloroplast] + 4 H+, proton [thylakoidLumen] + 2 Plastoquinol-9 [chloroplast]. photosystem II (EC 1.10.3.9), encoded by ATZin9_CG10040 and ATZin9_CG10200 and ATZin9_CG10860 and ATZin9_CG10940 and AtCg00070 and AtCg00080 and AtCg00220 and AtCg00270 and AtCg00300 and AtCg00550 and AtCg00560 and AtCg00570 and AtCg00580 and AtCg00690 and AtCg00700 and ATZin9_1G15510 and ATZin9_1G42340 and ATZin9_1G59980 and ATZin9_1G70640 and ATZin9_2G15290 and ATZin9_2G30920 and ATZin9_3G30300 and ATZin9_3G46220 and ATZin9_4G28790. KEGG R09503.
- 2 H2O, water [chloroplast] + 4 H+, proton [chloroplast] + 4 Photon [chloroplast] + 2 Plastoquinone-9 [chloroplast] -> O2, oxygen [chloroplast] + 4 H+, proton [thylakoidLumen] + 2 Plastoquinol-9 [chloroplast]. photosystem II (EC 1.10.3.9), encoded by ATZin9_CG10140 and ATZin9_CG10200 and ATZin9_CG10800 and ATZin9_CG10860 and AtCg00070 and AtCg00080 and AtCg00220 and AtCg00270 and AtCg00300 and AtCg00550 and AtCg00560 and AtCg00570 and AtCg00580 and AtCg00690 and AtCg00700 and ATZin9_1G15510 and ATZin9_1G42340 and ATZin9_1G59980 and ATZin9_1G70640 and ATZin9_2G15290 and ATZin9_2G30920 and ATZin9_3G30300 and ATZin9_3G46220 and ATZin9_4G28790. KEGG R09503.
- 2 H2O, water [chloroplast] + 4 H+, proton [chloroplast] + 4 Photon [chloroplast] + 2 Plastoquinone-9 [chloroplast] -> O2, oxygen [chloroplast] + 4 H+, proton [thylakoidLumen] + 2 Plastoquinol-9 [chloroplast]. photosystem II (EC 1.10.3.9), encoded by ATZin9_CG10140 and ATZin9_CG10200 and ATZin9_CG10790 and ATZin9_CG10870 and AtCg00070 and AtCg00080 and AtCg00220 and AtCg00270 and AtCg00300 and AtCg00550 and AtCg00560 and AtCg00570 and AtCg00580 and AtCg00690 and AtCg00700 and ATZin9_1G15510 and ATZin9_1G42340 and ATZin9_1G59980 and ATZin9_1G70640 and ATZin9_2G15290 and ATZin9_2G30920 and ATZin9_3G30300 and ATZin9_3G46220 and ATZin9_4G28790. KEGG R09503.
- 2 H2O, water [chloroplast] + 4 H+, proton [chloroplast] + 4 Photon [chloroplast] + 2 Plastoquinone-9 [chloroplast] -> O2, oxygen [chloroplast] + 4 H+, proton [thylakoidLumen] + 2 Plastoquinol-9 [chloroplast]. photosystem II (EC 1.10.3.9), encoded by ATZin9_CG10320 and ATZin9_CG10440 and ATZin9_CG10940 and ATZin9_CG11140 and AtCg00070 and AtCg00080 and AtCg00220 and AtCg00270 and AtCg00300 and AtCg00550 and AtCg00560 and AtCg00570 and AtCg00580 and AtCg00690 and AtCg00700 and ATZin9_1G15510 and ATZin9_1G42340 and ATZin9_1G59980 and ATZin9_1G70640 and ATZin9_2G15290 and ATZin9_2G30920 and ATZin9_3G30300 and ATZin9_4G28790 and ATZin9_5G64690. KEGG R09503.
- 2 H2O, water [chloroplast] + 4 H+, proton [chloroplast] + 4 Photon [chloroplast] + 2 Plastoquinone-9 [chloroplast] -> O2, oxygen [chloroplast] + 4 H+, proton [thylakoidLumen] + 2 Plastoquinol-9 [chloroplast]. photosystem II (EC 1.10.3.9), encoded by ATZin9_CG10200 and ATZin9_CG10320 and ATZin9_CG10330 and ATZin9_CG11140 and AtCg00070 and AtCg00080 and AtCg00220 and AtCg00270 and AtCg00300 and AtCg00550 and AtCg00560 and AtCg00570 and AtCg00580 and AtCg00690 and AtCg00700 and ATZin9_1G15510 and ATZin9_1G42340 and ATZin9_1G59980 and ATZin9_1G70640 and ATZin9_2G15290 and ATZin9_2G30920 and ATZin9_3G30300 and ATZin9_3G46220 and ATZin9_4G28790. KEGG R09503.
- 2 H2O, water [chloroplast] + 4 H+, proton [chloroplast] + 4 Photon [chloroplast] + 2 Plastoquinone-9 [chloroplast] -> O2, oxygen [chloroplast] + 4 H+, proton [thylakoidLumen] + 2 Plastoquinol-9 [chloroplast]. photosystem II (EC 1.10.3.9), encoded by ATZin9_CG10140 and ATZin9_CG10440 and ATZin9_CG10550 and ATZin9_CG10860 and AtCg00070 and AtCg00080 and AtCg00220 and AtCg00270 and AtCg00300 and AtCg00550 and AtCg00560 and AtCg00570 and AtCg00580 and AtCg00690 and AtCg00700 and ATZin9_1G15510 and ATZin9_1G42340 and ATZin9_1G59980 and ATZin9_1G70640 and ATZin9_2G15290 and ATZin9_2G30920 and ATZin9_3G30300 and ATZin9_3G46220 and ATZin9_4G28790. KEGG R09503.
- 2 H2O, water [chloroplast] + 4 H+, proton [chloroplast] + 4 Photon [chloroplast] + 2 Plastoquinone-9 [chloroplast] -> O2, oxygen [chloroplast] + 4 H+, proton [thylakoidLumen] + 2 Plastoquinol-9 [chloroplast]. photosystem II (EC 1.10.3.9), encoded by ATZin9_CG10140 and ATZin9_CG10440 and ATZin9_CG10540 and ATZin9_CG10870 and AtCg00070 and AtCg00080 and AtCg00220 and AtCg00270 and AtCg00300 and AtCg00550 and AtCg00560 and AtCg00570 and AtCg00580 and AtCg00690 and AtCg00700 and ATZin9_1G15510 and ATZin9_1G42340 and ATZin9_1G59980 and ATZin9_1G70640 and ATZin9_2G15290 and ATZin9_2G30920 and ATZin9_3G30300 and ATZin9_3G46220 and ATZin9_4G28790. KEGG R09503.
- 2 H2O, water [chloroplast] + 4 H+, proton [chloroplast] + 4 Photon [chloroplast] + 2 Plastoquinone-9 [chloroplast] -> O2, oxygen [chloroplast] + 4 H+, proton [thylakoidLumen] + 2 Plastoquinol-9 [chloroplast]. photosystem II (EC 1.10.3.9), encoded by ATZin9_CG10040 and ATZin9_CG10200 and ATZin9_CG10860 and ATZin9_CG10870 and AtCg00070 and AtCg00080 and AtCg00220 and AtCg00270 and AtCg00300 and AtCg00550 and AtCg00560 and AtCg00570 and AtCg00580 and AtCg00690 and AtCg00700 and ATZin9_1G15510 and ATZin9_1G42340 and ATZin9_1G59980 and ATZin9_1G70640 and ATZin9_2G15290 and ATZin9_2G30920 and ATZin9_3G30300 and ATZin9_3G46220 and ATZin9_4G28790. KEGG R09503.
- 2 H2O, water [chloroplast] + 4 H+, proton [chloroplast] + 4 Photon [chloroplast] + 2 Plastoquinone-9 [chloroplast] -> O2, oxygen [chloroplast] + 4 H+, proton [thylakoidLumen] + 2 Plastoquinol-9 [chloroplast]. photosystem II (EC 1.10.3.9), encoded by ATZin9_CG10040 and ATZin9_CG10200 and ATZin9_CG10800 and ATZin9_CG10930 and AtCg00070 and AtCg00080 and AtCg00220 and AtCg00270 and AtCg00300 and AtCg00550 and AtCg00560 and AtCg00570 and AtCg00580 and AtCg00690 and AtCg00700 and ATZin9_1G15510 and ATZin9_1G42340 and ATZin9_1G59980 and ATZin9_1G70640 and ATZin9_2G15290 and ATZin9_2G30920 and ATZin9_3G30300 and ATZin9_3G46220 and ATZin9_4G28790. KEGG R09503.
- 2 H2O, water [chloroplast] + 4 H+, proton [chloroplast] + 4 Photon [chloroplast] + 2 Plastoquinone-9 [chloroplast] -> O2, oxygen [chloroplast] + 4 H+, proton [thylakoidLumen] + 2 Plastoquinol-9 [chloroplast]. photosystem II (EC 1.10.3.9), encoded by ATZin9_CG10040 and ATZin9_CG10200 and ATZin9_CG10790 and ATZin9_CG10940 and AtCg00070 and AtCg00080 and AtCg00220 and AtCg00270 and AtCg00300 and AtCg00550 and AtCg00560 and AtCg00570 and AtCg00580 and AtCg00690 and AtCg00700 and ATZin9_1G15510 and ATZin9_1G42340 and ATZin9_1G59980 and ATZin9_1G70640 and ATZin9_2G15290 and ATZin9_2G30920 and ATZin9_3G30300 and ATZin9_3G46220 and ATZin9_4G28790. KEGG R09503.
- 2 H2O, water [chloroplast] + 4 H+, proton [chloroplast] + 4 Photon [chloroplast] + 2 Plastoquinone-9 [chloroplast] -> O2, oxygen [chloroplast] + 4 H+, proton [thylakoidLumen] + 2 Plastoquinol-9 [chloroplast]. photosystem II (EC 1.10.3.9), encoded by ATZin9_CG10040 and ATZin9_CG10440 and ATZin9_CG10550 and ATZin9_CG10930 and AtCg00070 and AtCg00080 and AtCg00220 and AtCg00270 and AtCg00300 and AtCg00550 and AtCg00560 and AtCg00570 and AtCg00580 and AtCg00690 and AtCg00700 and ATZin9_1G15510 and ATZin9_1G42340 and ATZin9_1G59980 and ATZin9_1G70640 and ATZin9_2G15290 and ATZin9_2G30920 and ATZin9_3G30300 and ATZin9_3G46220 and ATZin9_4G28790. KEGG R09503.
- 2 H2O, water [chloroplast] + 4 H+, proton [chloroplast] + 4 Photon [chloroplast] + 2 Plastoquinone-9 [chloroplast] -> O2, oxygen [chloroplast] + 4 H+, proton [thylakoidLumen] + 2 Plastoquinol-9 [chloroplast]. photosystem II (EC 1.10.3.9), encoded by ATZin9_CG10040 and ATZin9_CG10440 and ATZin9_CG10540 and ATZin9_CG10940 and AtCg00070 and AtCg00080 and AtCg00220 and AtCg00270 and AtCg00300 and AtCg00550 and AtCg00560 and AtCg00570 and AtCg00580 and AtCg00690 and AtCg00700 and ATZin9_1G15510 and ATZin9_1G42340 and ATZin9_1G59980 and ATZin9_1G70640 and ATZin9_2G15290 and ATZin9_2G30920 and ATZin9_3G30300 and ATZin9_3G46220 and ATZin9_4G28790. KEGG R09503.
- 2 H2O, water [chloroplast] + 4 H+, proton [chloroplast] + 4 Photon [chloroplast] + 2 Plastoquinone-9 [chloroplast] -> O2, oxygen [chloroplast] + 4 H+, proton [thylakoidLumen] + 2 Plastoquinol-9 [chloroplast]. photosystem II (EC 1.10.3.9), encoded by ATZin9_CG10140 and ATZin9_CG10200 and ATZin9_CG10790 and ATZin9_CG10800 and AtCg00070 and AtCg00080 and AtCg00220 and AtCg00270 and AtCg00300 and AtCg00550 and AtCg00560 and AtCg00570 and AtCg00580 and AtCg00690 and AtCg00700 and ATZin9_1G15510 and ATZin9_1G42340 and ATZin9_1G59980 and ATZin9_1G70640 and ATZin9_2G15290 and ATZin9_2G30920 and ATZin9_3G30300 and ATZin9_3G46220 and ATZin9_4G28790. KEGG R09503.
- 2 H2O, water [chloroplast] + 4 H+, proton [chloroplast] + 4 Photon [chloroplast] + 2 Plastoquinone-9 [chloroplast] -> O2, oxygen [chloroplast] + 4 H+, proton [thylakoidLumen] + 2 Plastoquinol-9 [chloroplast]. photosystem II (EC 1.10.3.9), encoded by ATZin9_CG10140 and ATZin9_CG10440 and ATZin9_CG10550 and ATZin9_CG10790 and AtCg00070 and AtCg00080 and AtCg00220 and AtCg00270 and AtCg00300 and AtCg00550 and AtCg00560 and AtCg00570 and AtCg00580 and AtCg00690 and AtCg00700 and ATZin9_1G15510 and ATZin9_1G42340 and ATZin9_1G59980 and ATZin9_1G70640 and ATZin9_2G15290 and ATZin9_2G30920 and ATZin9_3G30300 and ATZin9_3G46220 and ATZin9_4G28790. KEGG R09503.
- 2 H2O, water [chloroplast] + 4 H+, proton [chloroplast] + 4 Photon [chloroplast] + 2 Plastoquinone-9 [chloroplast] -> O2, oxygen [chloroplast] + 4 H+, proton [thylakoidLumen] + 2 Plastoquinol-9 [chloroplast]. photosystem II (EC 1.10.3.9), encoded by ATZin9_CG10330 and ATZin9_CG10440 and ATZin9_CG10860 and ATZin9_CG11200 and AtCg00070 and AtCg00080 and AtCg00220 and AtCg00270 and AtCg00300 and AtCg00550 and AtCg00560 and AtCg00570 and AtCg00580 and AtCg00690 and AtCg00700 and ATZin9_1G15510 and ATZin9_1G42340 and ATZin9_1G59980 and ATZin9_1G70640 and ATZin9_2G15290 and ATZin9_2G30920 and ATZin9_3G30300 and ATZin9_4G28790 and ATZin9_5G64690. KEGG R09503.
- 2 H2O, water [chloroplast] + 4 H+, proton [chloroplast] + 4 Photon [chloroplast] + 2 Plastoquinone-9 [chloroplast] -> O2, oxygen [chloroplast] + 4 H+, proton [thylakoidLumen] + 2 Plastoquinol-9 [chloroplast]. photosystem II (EC 1.10.3.9), encoded by ATZin9_CG10140 and ATZin9_CG10440 and ATZin9_CG10540 and ATZin9_CG10800 and AtCg00070 and AtCg00080 and AtCg00220 and AtCg00270 and AtCg00300 and AtCg00550 and AtCg00560 and AtCg00570 and AtCg00580 and AtCg00690 and AtCg00700 and ATZin9_1G15510 and ATZin9_1G42340 and ATZin9_1G59980 and ATZin9_1G70640 and ATZin9_2G15290 and ATZin9_2G30920 and ATZin9_3G30300 and ATZin9_3G46220 and ATZin9_4G28790. KEGG R09503.
- 2 H2O, water [chloroplast] + 4 H+, proton [chloroplast] + 4 Photon [chloroplast] + 2 Plastoquinone-9 [chloroplast] -> O2, oxygen [chloroplast] + 4 H+, proton [thylakoidLumen] + 2 Plastoquinol-9 [chloroplast]. photosystem II (EC 1.10.3.9), encoded by ATZin9_CG10040 and ATZin9_CG10200 and ATZin9_CG10800 and ATZin9_CG10860 and AtCg00070 and AtCg00080 and AtCg00220 and AtCg00270 and AtCg00300 and AtCg00550 and AtCg00560 and AtCg00570 and AtCg00580 and AtCg00690 and AtCg00700 and ATZin9_1G15510 and ATZin9_1G42340 and ATZin9_1G59980 and ATZin9_1G70640 and ATZin9_2G15290 and ATZin9_2G30920 and ATZin9_3G30300 and ATZin9_3G46220 and ATZin9_4G28790. KEGG R09503.
- 2 H2O, water [chloroplast] + 4 H+, proton [chloroplast] + 4 Photon [chloroplast] + 2 Plastoquinone-9 [chloroplast] -> O2, oxygen [chloroplast] + 4 H+, proton [thylakoidLumen] + 2 Plastoquinol-9 [chloroplast]. photosystem II (EC 1.10.3.9), encoded by ATZin9_CG10040 and ATZin9_CG10200 and ATZin9_CG10790 and ATZin9_CG10870 and AtCg00070 and AtCg00080 and AtCg00220 and AtCg00270 and AtCg00300 and AtCg00550 and AtCg00560 and AtCg00570 and AtCg00580 and AtCg00690 and AtCg00700 and ATZin9_1G15510 and ATZin9_1G42340 and ATZin9_1G59980 and ATZin9_1G70640 and ATZin9_2G15290 and ATZin9_2G30920 and ATZin9_3G30300 and ATZin9_3G46220 and ATZin9_4G28790. KEGG R09503.
- 2 H2O, water [chloroplast] + 4 H+, proton [chloroplast] + 4 Photon [chloroplast] + 2 Plastoquinone-9 [chloroplast] -> O2, oxygen [chloroplast] + 4 H+, proton [thylakoidLumen] + 2 Plastoquinol-9 [chloroplast]. photosystem II (EC 1.10.3.9), encoded by ATZin9_CG10040 and ATZin9_CG10440 and ATZin9_CG10550 and ATZin9_CG10860 and AtCg00070 and AtCg00080 and AtCg00220 and AtCg00270 and AtCg00300 and AtCg00550 and AtCg00560 and AtCg00570 and AtCg00580 and AtCg00690 and AtCg00700 and ATZin9_1G15510 and ATZin9_1G42340 and ATZin9_1G59980 and ATZin9_1G70640 and ATZin9_2G15290 and ATZin9_2G30920 and ATZin9_3G30300 and ATZin9_3G46220 and ATZin9_4G28790. KEGG R09503.
- 2 H2O, water [chloroplast] + 4 H+, proton [chloroplast] + 4 Photon [chloroplast] + 2 Plastoquinone-9 [chloroplast] -> O2, oxygen [chloroplast] + 4 H+, proton [thylakoidLumen] + 2 Plastoquinol-9 [chloroplast]. photosystem II (EC 1.10.3.9), encoded by ATZin9_CG10040 and ATZin9_CG10440 and ATZin9_CG10540 and ATZin9_CG10870 and AtCg00070 and AtCg00080 and AtCg00220 and AtCg00270 and AtCg00300 and AtCg00550 and AtCg00560 and AtCg00570 and AtCg00580 and AtCg00690 and AtCg00700 and ATZin9_1G15510 and ATZin9_1G42340 and ATZin9_1G59980 and ATZin9_1G70640 and ATZin9_2G15290 and ATZin9_2G30920 and ATZin9_3G30300 and ATZin9_3G46220 and ATZin9_4G28790. KEGG R09503.
- 2 H2O, water [chloroplast] + 4 H+, proton [chloroplast] + 4 Photon [chloroplast] + 2 Plastoquinone-9 [chloroplast] -> O2, oxygen [chloroplast] + 4 H+, proton [thylakoidLumen] + 2 Plastoquinol-9 [chloroplast]. photosystem II (EC 1.10.3.9), encoded by ATZin9_CG10140 and ATZin9_CG10330 and ATZin9_CG10440 and ATZin9_CG10930 and AtCg00070 and AtCg00080 and AtCg00220 and AtCg00270 and AtCg00300 and AtCg00550 and AtCg00560 and AtCg00570 and AtCg00580 and AtCg00690 and AtCg00700 and ATZin9_1G15510 and ATZin9_1G42340 and ATZin9_1G59980 and ATZin9_1G70640 and ATZin9_2G15290 and ATZin9_2G30920 and ATZin9_3G30300 and ATZin9_3G46220 and ATZin9_4G28790. KEGG R09503.
- 2 H2O, water [chloroplast] + 4 H+, proton [chloroplast] + 4 Photon [chloroplast] + 2 Plastoquinone-9 [chloroplast] -> O2, oxygen [chloroplast] + 4 H+, proton [thylakoidLumen] + 2 Plastoquinol-9 [chloroplast]. photosystem II (EC 1.10.3.9), encoded by ATZin9_CG10140 and ATZin9_CG10320 and ATZin9_CG10440 and ATZin9_CG10940 and AtCg00070 and AtCg00080 and AtCg00220 and AtCg00270 and AtCg00300 and AtCg00550 and AtCg00560 and AtCg00570 and AtCg00580 and AtCg00690 and AtCg00700 and ATZin9_1G15510 and ATZin9_1G42340 and ATZin9_1G59980 and ATZin9_1G70640 and ATZin9_2G15290 and ATZin9_2G30920 and ATZin9_3G30300 and ATZin9_3G46220 and ATZin9_4G28790. KEGG R09503.
- 2 H2O, water [chloroplast] + 4 H+, proton [chloroplast] + 4 Photon [chloroplast] + 2 Plastoquinone-9 [chloroplast] -> O2, oxygen [chloroplast] + 4 H+, proton [thylakoidLumen] + 2 Plastoquinol-9 [chloroplast]. photosystem II (EC 1.10.3.9), encoded by ATZin9_CG10040 and ATZin9_CG10200 and ATZin9_CG10790 and ATZin9_CG10800 and AtCg00070 and AtCg00080 and AtCg00220 and AtCg00270 and AtCg00300 and AtCg00550 and AtCg00560 and AtCg00570 and AtCg00580 and AtCg00690 and AtCg00700 and ATZin9_1G15510 and ATZin9_1G42340 and ATZin9_1G59980 and ATZin9_1G70640 and ATZin9_2G15290 and ATZin9_2G30920 and ATZin9_3G30300 and ATZin9_3G46220 and ATZin9_4G28790. KEGG R09503.
- 2 H2O, water [chloroplast] + 4 H+, proton [chloroplast] + 4 Photon [chloroplast] + 2 Plastoquinone-9 [chloroplast] -> O2, oxygen [chloroplast] + 4 H+, proton [thylakoidLumen] + 2 Plastoquinol-9 [chloroplast]. photosystem II (EC 1.10.3.9), encoded by ATZin9_CG10140 and ATZin9_CG10200 and ATZin9_CG10550 and ATZin9_CG10930 and AtCg00070 and AtCg00080 and AtCg00220 and AtCg00270 and AtCg00300 and AtCg00550 and AtCg00560 and AtCg00570 and AtCg00580 and AtCg00690 and AtCg00700 and ATZin9_1G15510 and ATZin9_1G42340 and ATZin9_1G59980 and ATZin9_1G70640 and ATZin9_2G15290 and ATZin9_2G30920 and ATZin9_3G30300 and ATZin9_3G46220 and ATZin9_4G28790. KEGG R09503.
- 2 H2O, water [chloroplast] + 4 H+, proton [chloroplast] + 4 Photon [chloroplast] + 2 Plastoquinone-9 [chloroplast] -> O2, oxygen [chloroplast] + 4 H+, proton [thylakoidLumen] + 2 Plastoquinol-9 [chloroplast]. photosystem II (EC 1.10.3.9), encoded by ATZin9_CG10140 and ATZin9_CG10200 and ATZin9_CG10540 and ATZin9_CG10940 and AtCg00070 and AtCg00080 and AtCg00220 and AtCg00270 and AtCg00300 and AtCg00550 and AtCg00560 and AtCg00570 and AtCg00580 and AtCg00690 and AtCg00700 and ATZin9_1G15510 and ATZin9_1G42340 and ATZin9_1G59980 and ATZin9_1G70640 and ATZin9_2G15290 and ATZin9_2G30920 and ATZin9_3G30300 and ATZin9_3G46220 and ATZin9_4G28790. KEGG R09503.
- 2 H2O, water [chloroplast] + 4 H+, proton [chloroplast] + 4 Photon [chloroplast] + 2 Plastoquinone-9 [chloroplast] -> O2, oxygen [chloroplast] + 4 H+, proton [thylakoidLumen] + 2 Plastoquinol-9 [chloroplast]. photosystem II (EC 1.10.3.9), encoded by ATZin9_CG10320 and ATZin9_CG10440 and ATZin9_CG10870 and ATZin9_CG11200 and AtCg00070 and AtCg00080 and AtCg00220 and AtCg00270 and AtCg00300 and AtCg00550 and AtCg00560 and AtCg00570 and AtCg00580 and AtCg00690 and AtCg00700 and ATZin9_1G15510 and ATZin9_1G42340 and ATZin9_1G59980 and ATZin9_1G70640 and ATZin9_2G15290 and ATZin9_2G30920 and ATZin9_3G30300 and ATZin9_4G28790 and ATZin9_5G64690. KEGG R09503.
- 2 H2O, water [chloroplast] + 4 H+, proton [chloroplast] + 4 Photon [chloroplast] + 2 Plastoquinone-9 [chloroplast] -> O2, oxygen [chloroplast] + 4 H+, proton [thylakoidLumen] + 2 Plastoquinol-9 [chloroplast]. photosystem II (EC 1.10.3.9), encoded by ATZin9_CG10040 and ATZin9_CG10440 and ATZin9_CG10550 and ATZin9_CG10790 and AtCg00070 and AtCg00080 and AtCg00220 and AtCg00270 and AtCg00300 and AtCg00550 and AtCg00560 and AtCg00570 and AtCg00580 and AtCg00690 and AtCg00700 and ATZin9_1G15510 and ATZin9_1G42340 and ATZin9_1G59980 and ATZin9_1G70640 and ATZin9_2G15290 and ATZin9_2G30920 and ATZin9_3G30300 and ATZin9_3G46220 and ATZin9_4G28790. KEGG R09503.
- 2 H2O, water [chloroplast] + 4 H+, proton [chloroplast] + 4 Photon [chloroplast] + 2 Plastoquinone-9 [chloroplast] -> O2, oxygen [chloroplast] + 4 H+, proton [thylakoidLumen] + 2 Plastoquinol-9 [chloroplast]. photosystem II (EC 1.10.3.9), encoded by ATZin9_CG10040 and ATZin9_CG10440 and ATZin9_CG10540 and ATZin9_CG10800 and AtCg00070 and AtCg00080 and AtCg00220 and AtCg00270 and AtCg00300 and AtCg00550 and AtCg00560 and AtCg00570 and AtCg00580 and AtCg00690 and AtCg00700 and ATZin9_1G15510 and ATZin9_1G42340 and ATZin9_1G59980 and ATZin9_1G70640 and ATZin9_2G15290 and ATZin9_2G30920 and ATZin9_3G30300 and ATZin9_3G46220 and ATZin9_4G28790. KEGG R09503.
- 2 H2O, water [chloroplast] + 4 H+, proton [chloroplast] + 4 Photon [chloroplast] + 2 Plastoquinone-9 [chloroplast] -> O2, oxygen [chloroplast] + 4 H+, proton [thylakoidLumen] + 2 Plastoquinol-9 [chloroplast]. photosystem II (EC 1.10.3.9), encoded by ATZin9_CG10140 and ATZin9_CG10330 and ATZin9_CG10440 and ATZin9_CG10860 and AtCg00070 and AtCg00080 and AtCg00220 and AtCg00270 and AtCg00300 and AtCg00550 and AtCg00560 and AtCg00570 and AtCg00580 and AtCg00690 and AtCg00700 and ATZin9_1G15510 and ATZin9_1G42340 and ATZin9_1G59980 and ATZin9_1G70640 and ATZin9_2G15290 and ATZin9_2G30920 and ATZin9_3G30300 and ATZin9_3G46220 and ATZin9_4G28790. KEGG R09503.
- 2 H2O, water [chloroplast] + 4 H+, proton [chloroplast] + 4 Photon [chloroplast] + 2 Plastoquinone-9 [chloroplast] -> O2, oxygen [chloroplast] + 4 H+, proton [thylakoidLumen] + 2 Plastoquinol-9 [chloroplast]. photosystem II (EC 1.10.3.9), encoded by ATZin9_CG10140 and ATZin9_CG10320 and ATZin9_CG10440 and ATZin9_CG10870 and AtCg00070 and AtCg00080 and AtCg00220 and AtCg00270 and AtCg00300 and AtCg00550 and AtCg00560 and AtCg00570 and AtCg00580 and AtCg00690 and AtCg00700 and ATZin9_1G15510 and ATZin9_1G42340 and ATZin9_1G59980 and ATZin9_1G70640 and ATZin9_2G15290 and ATZin9_2G30920 and ATZin9_3G30300 and ATZin9_3G46220 and ATZin9_4G28790. KEGG R09503.
- 2 H2O, water [chloroplast] + 4 H+, proton [chloroplast] + 4 Photon [chloroplast] + 2 Plastoquinone-9 [chloroplast] -> O2, oxygen [chloroplast] + 4 H+, proton [thylakoidLumen] + 2 Plastoquinol-9 [chloroplast]. photosystem II (EC 1.10.3.9), encoded by ATZin9_CG10140 and ATZin9_CG10200 and ATZin9_CG10550 and ATZin9_CG10860 and AtCg00070 and AtCg00080 and AtCg00220 and AtCg00270 and AtCg00300 and AtCg00550 and AtCg00560 and AtCg00570 and AtCg00580 and AtCg00690 and AtCg00700 and ATZin9_1G15510 and ATZin9_1G42340 and ATZin9_1G59980 and ATZin9_1G70640 and ATZin9_2G15290 and ATZin9_2G30920 and ATZin9_3G30300 and ATZin9_3G46220 and ATZin9_4G28790. KEGG R09503.
- 2 H2O, water [chloroplast] + 4 H+, proton [chloroplast] + 4 Photon [chloroplast] + 2 Plastoquinone-9 [chloroplast] -> O2, oxygen [chloroplast] + 4 H+, proton [thylakoidLumen] + 2 Plastoquinol-9 [chloroplast]. photosystem II (EC 1.10.3.9), encoded by ATZin9_CG10140 and ATZin9_CG10200 and ATZin9_CG10540 and ATZin9_CG10870 and AtCg00070 and AtCg00080 and AtCg00220 and AtCg00270 and AtCg00300 and AtCg00550 and AtCg00560 and AtCg00570 and AtCg00580 and AtCg00690 and AtCg00700 and ATZin9_1G15510 and ATZin9_1G42340 and ATZin9_1G59980 and ATZin9_1G70640 and ATZin9_2G15290 and ATZin9_2G30920 and ATZin9_3G30300 and ATZin9_3G46220 and ATZin9_4G28790. KEGG R09503.
- 2 H2O, water [chloroplast] + 4 H+, proton [chloroplast] + 4 Photon [chloroplast] + 2 Plastoquinone-9 [chloroplast] -> O2, oxygen [chloroplast] + 4 H+, proton [thylakoidLumen] + 2 Plastoquinol-9 [chloroplast]. photosystem II (EC 1.10.3.9), encoded by ATZin9_CG10040 and ATZin9_CG10330 and ATZin9_CG10440 and ATZin9_CG10930 and AtCg00070 and AtCg00080 and AtCg00220 and AtCg00270 and AtCg00300 and AtCg00550 and AtCg00560 and AtCg00570 and AtCg00580 and AtCg00690 and AtCg00700 and ATZin9_1G15510 and ATZin9_1G42340 and ATZin9_1G59980 and ATZin9_1G70640 and ATZin9_2G15290 and ATZin9_2G30920 and ATZin9_3G30300 and ATZin9_3G46220 and ATZin9_4G28790. KEGG R09503.
- 2 H2O, water [chloroplast] + 4 H+, proton [chloroplast] + 4 Photon [chloroplast] + 2 Plastoquinone-9 [chloroplast] -> O2, oxygen [chloroplast] + 4 H+, proton [thylakoidLumen] + 2 Plastoquinol-9 [chloroplast]. photosystem II (EC 1.10.3.9), encoded by ATZin9_CG10040 and ATZin9_CG10320 and ATZin9_CG10440 and ATZin9_CG10940 and AtCg00070 and AtCg00080 and AtCg00220 and AtCg00270 and AtCg00300 and AtCg00550 and AtCg00560 and AtCg00570 and AtCg00580 and AtCg00690 and AtCg00700 and ATZin9_1G15510 and ATZin9_1G42340 and ATZin9_1G59980 and ATZin9_1G70640 and ATZin9_2G15290 and ATZin9_2G30920 and ATZin9_3G30300 and ATZin9_3G46220 and ATZin9_4G28790. KEGG R09503.
- 2 H2O, water [chloroplast] + 4 H+, proton [chloroplast] + 4 Photon [chloroplast] + 2 Plastoquinone-9 [chloroplast] -> O2, oxygen [chloroplast] + 4 H+, proton [thylakoidLumen] + 2 Plastoquinol-9 [chloroplast]. photosystem II (EC 1.10.3.9), encoded by ATZin9_CG10040 and ATZin9_CG10200 and ATZin9_CG10550 and ATZin9_CG10930 and AtCg00070 and AtCg00080 and AtCg00220 and AtCg00270 and AtCg00300 and AtCg00550 and AtCg00560 and AtCg00570 and AtCg00580 and AtCg00690 and AtCg00700 and ATZin9_1G15510 and ATZin9_1G42340 and ATZin9_1G59980 and ATZin9_1G70640 and ATZin9_2G15290 and ATZin9_2G30920 and ATZin9_3G30300 and ATZin9_3G46220 and ATZin9_4G28790. KEGG R09503.
- 2 H2O, water [chloroplast] + 4 H+, proton [chloroplast] + 4 Photon [chloroplast] + 2 Plastoquinone-9 [chloroplast] -> O2, oxygen [chloroplast] + 4 H+, proton [thylakoidLumen] + 2 Plastoquinol-9 [chloroplast]. photosystem II (EC 1.10.3.9), encoded by ATZin9_CG10040 and ATZin9_CG10200 and ATZin9_CG10540 and ATZin9_CG10940 and AtCg00070 and AtCg00080 and AtCg00220 and AtCg00270 and AtCg00300 and AtCg00550 and AtCg00560 and AtCg00570 and AtCg00580 and AtCg00690 and AtCg00700 and ATZin9_1G15510 and ATZin9_1G42340 and ATZin9_1G59980 and ATZin9_1G70640 and ATZin9_2G15290 and ATZin9_2G30920 and ATZin9_3G30300 and ATZin9_3G46220 and ATZin9_4G28790. KEGG R09503.
- 2 H2O, water [chloroplast] + 4 H+, proton [chloroplast] + 4 Photon [chloroplast] + 2 Plastoquinone-9 [chloroplast] -> O2, oxygen [chloroplast] + 4 H+, proton [thylakoidLumen] + 2 Plastoquinol-9 [chloroplast]. photosystem II (EC 1.10.3.9), encoded by ATZin9_CG10200 and ATZin9_CG10550 and ATZin9_CG10930 and ATZin9_CG11140 and AtCg00070 and AtCg00080 and AtCg00220 and AtCg00270 and AtCg00300 and AtCg00550 and AtCg00560 and AtCg00570 and AtCg00580 and AtCg00690 and AtCg00700 and ATZin9_1G15510 and ATZin9_1G42340 and ATZin9_1G59980 and ATZin9_1G70640 and ATZin9_2G15290 and ATZin9_2G30920 and ATZin9_3G30300 and ATZin9_4G28790 and ATZin9_5G64690. KEGG R09503.
- 2 H2O, water [chloroplast] + 4 H+, proton [chloroplast] + 4 Photon [chloroplast] + 2 Plastoquinone-9 [chloroplast] -> O2, oxygen [chloroplast] + 4 H+, proton [thylakoidLumen] + 2 Plastoquinol-9 [chloroplast]. photosystem II (EC 1.10.3.9), encoded by ATZin9_CG10140 and ATZin9_CG10330 and ATZin9_CG10440 and ATZin9_CG10790 and AtCg00070 and AtCg00080 and AtCg00220 and AtCg00270 and AtCg00300 and AtCg00550 and AtCg00560 and AtCg00570 and AtCg00580 and AtCg00690 and AtCg00700 and ATZin9_1G15510 and ATZin9_1G42340 and ATZin9_1G59980 and ATZin9_1G70640 and ATZin9_2G15290 and ATZin9_2G30920 and ATZin9_3G30300 and ATZin9_3G46220 and ATZin9_4G28790. KEGG R09503.
- 2 H2O, water [chloroplast] + 4 H+, proton [chloroplast] + 4 Photon [chloroplast] + 2 Plastoquinone-9 [chloroplast] -> O2, oxygen [chloroplast] + 4 H+, proton [thylakoidLumen] + 2 Plastoquinol-9 [chloroplast]. photosystem II (EC 1.10.3.9), encoded by ATZin9_CG10140 and ATZin9_CG10320 and ATZin9_CG10440 and ATZin9_CG10800 and AtCg00070 and AtCg00080 and AtCg00220 and AtCg00270 and AtCg00300 and AtCg00550 and AtCg00560 and AtCg00570 and AtCg00580 and AtCg00690 and AtCg00700 and ATZin9_1G15510 and ATZin9_1G42340 and ATZin9_1G59980 and ATZin9_1G70640 and ATZin9_2G15290 and ATZin9_2G30920 and ATZin9_3G30300 and ATZin9_3G46220 and ATZin9_4G28790. KEGG R09503.
- 2 H2O, water [chloroplast] + 4 H+, proton [chloroplast] + 4 Photon [chloroplast] + 2 Plastoquinone-9 [chloroplast] -> O2, oxygen [chloroplast] + 4 H+, proton [thylakoidLumen] + 2 Plastoquinol-9 [chloroplast]. photosystem II (EC 1.10.3.9), encoded by ATZin9_CG10140 and ATZin9_CG10200 and ATZin9_CG10550 and ATZin9_CG10790 and AtCg00070 and AtCg00080 and AtCg00220 and AtCg00270 and AtCg00300 and AtCg00550 and AtCg00560 and AtCg00570 and AtCg00580 and AtCg00690 and AtCg00700 and ATZin9_1G15510 and ATZin9_1G42340 and ATZin9_1G59980 and ATZin9_1G70640 and ATZin9_2G15290 and ATZin9_2G30920 and ATZin9_3G30300 and ATZin9_3G46220 and ATZin9_4G28790. KEGG R09503.
- 2 H2O, water [chloroplast] + 4 H+, proton [chloroplast] + 4 Photon [chloroplast] + 2 Plastoquinone-9 [chloroplast] -> O2, oxygen [chloroplast] + 4 H+, proton [thylakoidLumen] + 2 Plastoquinol-9 [chloroplast]. photosystem II (EC 1.10.3.9), encoded by ATZin9_CG10140 and ATZin9_CG10200 and ATZin9_CG10540 and ATZin9_CG10800 and AtCg00070 and AtCg00080 and AtCg00220 and AtCg00270 and AtCg00300 and AtCg00550 and AtCg00560 and AtCg00570 and AtCg00580 and AtCg00690 and AtCg00700 and ATZin9_1G15510 and ATZin9_1G42340 and ATZin9_1G59980 and ATZin9_1G70640 and ATZin9_2G15290 and ATZin9_2G30920 and ATZin9_3G30300 and ATZin9_3G46220 and ATZin9_4G28790. KEGG R09503.
- 2 H2O, water [chloroplast] + 4 H+, proton [chloroplast] + 4 Photon [chloroplast] + 2 Plastoquinone-9 [chloroplast] -> O2, oxygen [chloroplast] + 4 H+, proton [thylakoidLumen] + 2 Plastoquinol-9 [chloroplast]. photosystem II (EC 1.10.3.9), encoded by ATZin9_CG10140 and ATZin9_CG10440 and ATZin9_CG10540 and ATZin9_CG10550 and AtCg00070 and AtCg00080 and AtCg00220 and AtCg00270 and AtCg00300 and AtCg00550 and AtCg00560 and AtCg00570 and AtCg00580 and AtCg00690 and AtCg00700 and ATZin9_1G15510 and ATZin9_1G42340 and ATZin9_1G59980 and ATZin9_1G70640 and ATZin9_2G15290 and ATZin9_2G30920 and ATZin9_3G30300 and ATZin9_3G46220 and ATZin9_4G28790. KEGG R09503.
- 2 H2O, water [chloroplast] + 4 H+, proton [chloroplast] + 4 Photon [chloroplast] + 2 Plastoquinone-9 [chloroplast] -> O2, oxygen [chloroplast] + 4 H+, proton [thylakoidLumen] + 2 Plastoquinol-9 [chloroplast]. photosystem II (EC 1.10.3.9), encoded by ATZin9_CG10040 and ATZin9_CG10330 and ATZin9_CG10440 and ATZin9_CG10860 and AtCg00070 and AtCg00080 and AtCg00220 and AtCg00270 and AtCg00300 and AtCg00550 and AtCg00560 and AtCg00570 and AtCg00580 and AtCg00690 and AtCg00700 and ATZin9_1G15510 and ATZin9_1G42340 and ATZin9_1G59980 and ATZin9_1G70640 and ATZin9_2G15290 and ATZin9_2G30920 and ATZin9_3G30300 and ATZin9_3G46220 and ATZin9_4G28790. KEGG R09503.
- 2 H2O, water [chloroplast] + 4 H+, proton [chloroplast] + 4 Photon [chloroplast] + 2 Plastoquinone-9 [chloroplast] -> O2, oxygen [chloroplast] + 4 H+, proton [thylakoidLumen] + 2 Plastoquinol-9 [chloroplast]. photosystem II (EC 1.10.3.9), encoded by ATZin9_CG10040 and ATZin9_CG10320 and ATZin9_CG10440 and ATZin9_CG10870 and AtCg00070 and AtCg00080 and AtCg00220 and AtCg00270 and AtCg00300 and AtCg00550 and AtCg00560 and AtCg00570 and AtCg00580 and AtCg00690 and AtCg00700 and ATZin9_1G15510 and ATZin9_1G42340 and ATZin9_1G59980 and ATZin9_1G70640 and ATZin9_2G15290 and ATZin9_2G30920 and ATZin9_3G30300 and ATZin9_3G46220 and ATZin9_4G28790. KEGG R09503.
- 2 H2O, water [chloroplast] + 4 H+, proton [chloroplast] + 4 Photon [chloroplast] + 2 Plastoquinone-9 [chloroplast] -> O2, oxygen [chloroplast] + 4 H+, proton [thylakoidLumen] + 2 Plastoquinol-9 [chloroplast]. photosystem II (EC 1.10.3.9), encoded by ATZin9_CG10040 and ATZin9_CG10200 and ATZin9_CG10550 and ATZin9_CG10860 and AtCg00070 and AtCg00080 and AtCg00220 and AtCg00270 and AtCg00300 and AtCg00550 and AtCg00560 and AtCg00570 and AtCg00580 and AtCg00690 and AtCg00700 and ATZin9_1G15510 and ATZin9_1G42340 and ATZin9_1G59980 and ATZin9_1G70640 and ATZin9_2G15290 and ATZin9_2G30920 and ATZin9_3G30300 and ATZin9_3G46220 and ATZin9_4G28790. KEGG R09503.
- 2 H2O, water [chloroplast] + 4 H+, proton [chloroplast] + 4 Photon [chloroplast] + 2 Plastoquinone-9 [chloroplast] -> O2, oxygen [chloroplast] + 4 H+, proton [thylakoidLumen] + 2 Plastoquinol-9 [chloroplast]. photosystem II (EC 1.10.3.9), encoded by ATZin9_CG10040 and ATZin9_CG10200 and ATZin9_CG10540 and ATZin9_CG10870 and AtCg00070 and AtCg00080 and AtCg00220 and AtCg00270 and AtCg00300 and AtCg00550 and AtCg00560 and AtCg00570 and AtCg00580 and AtCg00690 and AtCg00700 and ATZin9_1G15510 and ATZin9_1G42340 and ATZin9_1G59980 and ATZin9_1G70640 and ATZin9_2G15290 and ATZin9_2G30920 and ATZin9_3G30300 and ATZin9_3G46220 and ATZin9_4G28790. KEGG R09503.
- 2 H2O, water [chloroplast] + 4 H+, proton [chloroplast] + 4 Photon [chloroplast] + 2 Plastoquinone-9 [chloroplast] -> O2, oxygen [chloroplast] + 4 H+, proton [thylakoidLumen] + 2 Plastoquinol-9 [chloroplast]. photosystem II (EC 1.10.3.9), encoded by ATZin9_CG10140 and ATZin9_CG10200 and ATZin9_CG10330 and ATZin9_CG10930 and AtCg00070 and AtCg00080 and AtCg00220 and AtCg00270 and AtCg00300 and AtCg00550 and AtCg00560 and AtCg00570 and AtCg00580 and AtCg00690 and AtCg00700 and ATZin9_1G15510 and ATZin9_1G42340 and ATZin9_1G59980 and ATZin9_1G70640 and ATZin9_2G15290 and ATZin9_2G30920 and ATZin9_3G30300 and ATZin9_3G46220 and ATZin9_4G28790. KEGG R09503.
- 2 H2O, water [chloroplast] + 4 H+, proton [chloroplast] + 4 Photon [chloroplast] + 2 Plastoquinone-9 [chloroplast] -> O2, oxygen [chloroplast] + 4 H+, proton [thylakoidLumen] + 2 Plastoquinol-9 [chloroplast]. photosystem II (EC 1.10.3.9), encoded by ATZin9_CG10200 and ATZin9_CG10540 and ATZin9_CG10940 and ATZin9_CG11140 and AtCg00070 and AtCg00080 and AtCg00220 and AtCg00270 and AtCg00300 and AtCg00550 and AtCg00560 and AtCg00570 and AtCg00580 and AtCg00690 and AtCg00700 and ATZin9_1G15510 and ATZin9_1G42340 and ATZin9_1G59980 and ATZin9_1G70640 and ATZin9_2G15290 and ATZin9_2G30920 and ATZin9_3G30300 and ATZin9_4G28790 and ATZin9_5G64690. KEGG R09503.
- 2 H2O, water [chloroplast] + 4 H+, proton [chloroplast] + 4 Photon [chloroplast] + 2 Plastoquinone-9 [chloroplast] -> O2, oxygen [chloroplast] + 4 H+, proton [thylakoidLumen] + 2 Plastoquinol-9 [chloroplast]. photosystem II (EC 1.10.3.9), encoded by ATZin9_CG10140 and ATZin9_CG10200 and ATZin9_CG10320 and ATZin9_CG10940 and AtCg00070 and AtCg00080 and AtCg00220 and AtCg00270 and AtCg00300 and AtCg00550 and AtCg00560 and AtCg00570 and AtCg00580 and AtCg00690 and AtCg00700 and ATZin9_1G15510 and ATZin9_1G42340 and ATZin9_1G59980 and ATZin9_1G70640 and ATZin9_2G15290 and ATZin9_2G30920 and ATZin9_3G30300 and ATZin9_3G46220 and ATZin9_4G28790. KEGG R09503.
- 2 H2O, water [chloroplast] + 4 H+, proton [chloroplast] + 4 Photon [chloroplast] + 2 Plastoquinone-9 [chloroplast] -> O2, oxygen [chloroplast] + 4 H+, proton [thylakoidLumen] + 2 Plastoquinol-9 [chloroplast]. photosystem II (EC 1.10.3.9), encoded by ATZin9_CG10040 and ATZin9_CG10330 and ATZin9_CG10440 and ATZin9_CG10790 and AtCg00070 and AtCg00080 and AtCg00220 and AtCg00270 and AtCg00300 and AtCg00550 and AtCg00560 and AtCg00570 and AtCg00580 and AtCg00690 and AtCg00700 and ATZin9_1G15510 and ATZin9_1G42340 and ATZin9_1G59980 and ATZin9_1G70640 and ATZin9_2G15290 and ATZin9_2G30920 and ATZin9_3G30300 and ATZin9_3G46220 and ATZin9_4G28790. KEGG R09503.
- 2 H2O, water [chloroplast] + 4 H+, proton [chloroplast] + 4 Photon [chloroplast] + 2 Plastoquinone-9 [chloroplast] -> O2, oxygen [chloroplast] + 4 H+, proton [thylakoidLumen] + 2 Plastoquinol-9 [chloroplast]. photosystem II (EC 1.10.3.9), encoded by ATZin9_CG10040 and ATZin9_CG10320 and ATZin9_CG10440 and ATZin9_CG10800 and AtCg00070 and AtCg00080 and AtCg00220 and AtCg00270 and AtCg00300 and AtCg00550 and AtCg00560 and AtCg00570 and AtCg00580 and AtCg00690 and AtCg00700 and ATZin9_1G15510 and ATZin9_1G42340 and ATZin9_1G59980 and ATZin9_1G70640 and ATZin9_2G15290 and ATZin9_2G30920 and ATZin9_3G30300 and ATZin9_3G46220 and ATZin9_4G28790. KEGG R09503.
- 2 H2O, water [chloroplast] + 4 H+, proton [chloroplast] + 4 Photon [chloroplast] + 2 Plastoquinone-9 [chloroplast] -> O2, oxygen [chloroplast] + 4 H+, proton [thylakoidLumen] + 2 Plastoquinol-9 [chloroplast]. photosystem II (EC 1.10.3.9), encoded by ATZin9_CG10040 and ATZin9_CG10200 and ATZin9_CG10550 and ATZin9_CG10790 and AtCg00070 and AtCg00080 and AtCg00220 and AtCg00270 and AtCg00300 and AtCg00550 and AtCg00560 and AtCg00570 and AtCg00580 and AtCg00690 and AtCg00700 and ATZin9_1G15510 and ATZin9_1G42340 and ATZin9_1G59980 and ATZin9_1G70640 and ATZin9_2G15290 and ATZin9_2G30920 and ATZin9_3G30300 and ATZin9_3G46220 and ATZin9_4G28790. KEGG R09503.
- 2 H2O, water [chloroplast] + 4 H+, proton [chloroplast] + 4 Photon [chloroplast] + 2 Plastoquinone-9 [chloroplast] -> O2, oxygen [chloroplast] + 4 H+, proton [thylakoidLumen] + 2 Plastoquinol-9 [chloroplast]. photosystem II (EC 1.10.3.9), encoded by ATZin9_CG10040 and ATZin9_CG10200 and ATZin9_CG10540 and ATZin9_CG10800 and AtCg00070 and AtCg00080 and AtCg00220 and AtCg00270 and AtCg00300 and AtCg00550 and AtCg00560 and AtCg00570 and AtCg00580 and AtCg00690 and AtCg00700 and ATZin9_1G15510 and ATZin9_1G42340 and ATZin9_1G59980 and ATZin9_1G70640 and ATZin9_2G15290 and ATZin9_2G30920 and ATZin9_3G30300 and ATZin9_3G46220 and ATZin9_4G28790. KEGG R09503.
- 2 H2O, water [chloroplast] + 4 H+, proton [chloroplast] + 4 Photon [chloroplast] + 2 Plastoquinone-9 [chloroplast] -> O2, oxygen [chloroplast] + 4 H+, proton [thylakoidLumen] + 2 Plastoquinol-9 [chloroplast]. photosystem II (EC 1.10.3.9), encoded by ATZin9_CG10040 and ATZin9_CG10440 and ATZin9_CG10540 and ATZin9_CG10550 and AtCg00070 and AtCg00080 and AtCg00220 and AtCg00270 and AtCg00300 and AtCg00550 and AtCg00560 and AtCg00570 and AtCg00580 and AtCg00690 and AtCg00700 and ATZin9_1G15510 and ATZin9_1G42340 and ATZin9_1G59980 and ATZin9_1G70640 and ATZin9_2G15290 and ATZin9_2G30920 and ATZin9_3G30300 and ATZin9_3G46220 and ATZin9_4G28790. KEGG R09503.